Pathway: Mismatch repair - Pseudomonas paraeruginosa
KEGG pathway ppaa03430
Organism: Pseudomonas paraeruginosa (Prokaryotes > Bacteria > other Gammaproteobacteria > Pseudomonas)
Projected from a reference pathway through KEGG orthologs, so not all of it need apply to this organism.
Only part of this genome's gene assignments is listed here.
Class: Genetic Information Processing > Replication and repair

Genes:
* B7D75_22170: exodeoxyribonuclease I [K01141; EC 3.1.11.1]
* B7D75_05645: DNA polymerase III subunit chi [K02339; EC 2.7.7.7]
* holB (B7D75_10375): DNA polymerase III subunit delta' [K02341; EC 2.7.7.7]
* B7D75_15920: DNA polymerase III subunit epsilon [K02342; EC 2.7.7.7]
* mutS (B7D75_07050): DNA mismatch repair protein MutS [K03555]
* B7D75_04500: exodeoxyribonuclease VII small subunit [K03602; EC 3.1.11.6]
* recJ (B7D75_06460): single-stranded-DNA-specific exonuclease [K07462; EC 3.1.-.-]
